# Cardiolipin Biosynthesis CL(8:0/18:0/i-18:0/i-24:0) (SMP0319885, PW325555)

Organism: Mus musculus
Category: Metabolite Pathway / Metabolic
Propagated by homology from PW241278

## Description
Cardiolipin (CL) is an important component of the inner mitochondrial membrane where it constitutes about 20% of the total lipid composition. It is essential for the optimal function of numerous enzymes that are involved in mitochondrial energy metabolism (Wikipedia). Cardiolipin biosynthesis occurs mainly in the mitochondria, but there also exists an alternative synthesis route for CDP-diacylglycerol that takes place in the endoplasmic reticulum. This second route may supplement this pathway. All membrane-localized enzymes are coloured dark green in the image. First, dihydroxyacetone phosphate (or glycerone phosphate) from glycolysis is used by the cytosolic enzyme glycerol-3-phosphate dehydrogenase [NAD(+)] to synthesize sn-glycerol 3-phosphate. Second, the mitochondrial outer membrane enzyme glycerol-3-phosphate acyltransferase esterifies an acyl-group to the sn-1 position of sn-glycerol 3-phosphate to form 1-acyl-sn-glycerol 3-phosphate (lysophosphatidic acid or LPA). Third, the enzyme 1-acyl-sn-glycerol-3-phosphate acyltransferase converts LPA into phosphatidic acid (PA or 1,2-diacyl-sn-glycerol 3-phosphate) by esterifying an acyl-group to the sn-2 position of the glycerol backbone. PA is then transferred to the inner mitochondrial membrane to continue cardiolipin synthesis. Fourth, magnesium-dependent phosphatidate cytidylyltransferase catalyzes the conversion of PA into CDP-diacylglycerol. Fifth, CDP-diacylglycerol--glycerol-3-phosphate 3-phosphatidyltransferase synthesizes phosphatidylglycerophosphate (PGP). Sixth, phosphatidylglycerophosphatase and protein-tyrosine phosphatase dephosphorylates PGP to form phosphatidylglycerol (PG). Last, cardiolipin synthase catalyzes the synthesis of cardiolipin by transferring a phosphatidyl group from a second CDP-diacylglycerol to PG. It requires a divalent metal cation cofactor.

## Proteins
Glycerol-3-phosphate dehydrogenase [NAD(+)], cytoplasmic (Gpd1, P13707); Glycerol-3-phosphate dehydrogenase [NAD(+)], cytoplasmic (Gpd1, Q5DTS5); 1-Acyl-sn-glycerol-3-phosphate acyltransferase epsilon (Agpat5, Q9D1E8); 1-acyl-sn-glycerol-3-phosphate acyltransferase epsilon (Agpat5, Q8CGN6); Phosphatidate cytidylyltransferase 2 (Cds2, Q99L43); Phosphatidate cytidylyltransferase 2 (Cds2, Q6NSU1); CDP-diacylglycerol--glycerol-3-phosphate 3-phosphatidyltransferase, mitochondrial (Pgs1, Q8BHF7); CDP-diacylglycerol--glycerol-3-phosphate 3-phosphatidyltransferase, mitochondrial (Pgs1, Q8R4R7); Phosphatidylglycerophosphatase and protein-tyrosine phosphatase 1 (Ptpmt1, Q66GT5); Phosphatidylglycerophosphatase and protein-tyrosine phosphatase 1 (Ptpmt1, Q9D622); Glycerol-3-phosphate acyltransferase; Cardiolipin synthase

## Genes in the diagram
Gpam, Crls1

## Metabolites
CDP-DG(i-18:0/i-24:0); Coenzyme A; Cytidine monophosphate; Cytidine triphosphate; Dihydroxyacetone phosphate; Glycerol 3-phosphate; Hydrogen Ion; LysoPA(8:0/0:0); NAD; NADH; Octanoyl-CoA; PA(8:0/18:0); PG(16:0/16:0); Phosphate; Pyrophosphate; Stearoyl-CoA; Water

## Reactions among these elements
1. Dihydroxyacetone phosphate + NADH => Glycerol 3-phosphate + NAD; enzyme: Glycerol-3-phosphate dehydrogenase [NAD(+)], cytoplasmic (Gpd1)
2. Octanoyl-CoA + Glycerol 3-phosphate => Coenzyme A + LysoPA(8:0/0:0); enzyme: Glycerol-3-phosphate acyltransferase (Gpam)
3. LysoPA(8:0/0:0) + Stearoyl-CoA => Coenzyme A + PA(8:0/18:0); enzyme: 1-Acyl-sn-glycerol-3-phosphate acyltransferase epsilon

## References
PMID 3027100, PMID 3755721, PMID 3015943, PMID 1721057, PMID 16682971, PMID 16141072